Glycerophospholipid metabolism - Pseudomonas sp. MT-1
KEGG pathway psmt00564
Organism: Pseudomonas sp. MT-1 (Prokaryotes > Bacteria > other Gammaproteobacteria > Pseudomonas)
Derived from the reference map by orthology, which does not show that the pathway is active here.
Class: Metabolism > Lipid metabolism

Phosphatidylethanolamine (PE) biosynthesis, PA => PS => PE (module M00093, complete in this genome):
1) Phosphatidate => CDP-diacylglycerol. CTP + Phosphatidate <=> Diphosphate + CDP-diacylglycerol (R01799, EC 2.7.7.41). Catalysed by phosphatidate cytidylyltransferase: MT1_3338.
2) CDP-diacylglycerol => Phosphatidylserine. CDP-diacylglycerol + L-Serine <=> CMP + Phosphatidylserine (R01800, EC 2.7.8.8). Catalysed by CDP-diacylglycerol---serine O-phosphatidyltransferase: MT1_1346.
3) Phosphatidylserine => Phosphatidylethanolamine. Phosphatidylserine <=> Phosphatidylethanolamine + CO2 (R02055, EC 4.1.1.65). Catalysed by phosphatidylserine decarboxylase: MT1_0928.

Further reactions:
1,2-Diacyl-sn-glycerol => Phosphatidate. ATP + 1,2-Diacyl-sn-glycerol <=> ADP + Phosphatidate (R02240, EC 2.7.1.107). Catalysed by diacylglycerol kinase (ATP): MT1_4051.
sn-Glycero-3-phosphocholine => sn-Glycerol 3-phosphate + Choline. sn-Glycero-3-phosphocholine + H2O <=> Choline + sn-Glycerol 3-phosphate (R01030, EC 3.1.4.46). Catalysed by glycerophosphoryl diester phosphodiesterase: MT1_0696, MT1_3258.
sn-Glycerol 3-phosphate <=> Glycerone phosphate. sn-Glycerol 3-phosphate + NAD+ <=> Glycerone phosphate + NADH + H+ (R00842, EC 1.1.1.94). Catalysed by glycerol-3-phosphate dehydrogenase (NAD(P)+): MT1_2037.
1-Acyl-sn-glycerol 3-phosphate => Phosphatidate. Phosphatidate + CoA <=> 1-Acyl-sn-glycerol 3-phosphate + Acyl-CoA (R02241, EC 2.3.1.51). Catalysed by 1-acyl-sn-glycerol-3-phosphate acyltransferase: MT1_0292.
sn-Glycerol 3-phosphate <=> Glycerone phosphate. sn-Glycerol 3-phosphate + NADP+ <=> Glycerone phosphate + NADPH + H+ (R00844, EC 1.1.1.94). Catalysed by glycerol-3-phosphate dehydrogenase (NAD(P)+): MT1_2037.
sn-Glycerol 3-phosphate <=> Glycerone phosphate. sn-Glycerol 3-phosphate + FAD <=> Glycerone phosphate + FADH2 (R00848, EC 1.1.5.3). Catalysed by glycerol-3-phosphate dehydrogenase: MT1_1655.
sn-Glycerol 3-phosphate => 1-Acyl-sn-glycerol 3-phosphate. sn-Glycerol 3-phosphate + Acyl-CoA <=> 1-Acyl-sn-glycerol 3-phosphate + CoA (R00851, EC 2.3.1.15). Catalysed by glycerol-3-phosphate O-acyltransferase: MT1_1754.
sn-Glycerol 3-phosphate => 1-Acyl-sn-glycerol 3-phosphate. Acyl phosphate + sn-Glycerol 3-phosphate <=> 1-Acyl-sn-glycerol 3-phosphate + Orthophosphate (R12241, EC 2.3.1.275). Catalysed by acyl phosphate:glycerol-3-phosphate acyltransferase: MT1_4193.
Ethanolamine <=> Acetaldehyde. Ethanolamine <=> Acetaldehyde + Ammonia (R00749, EC 4.3.1.7). Catalysed by ethanolamine ammonia-lyase large subunit: MT1_1081; ethanolamine ammonia-lyase small subunit: MT1_1080.
sn-Glycero-3-phosphoethanolamine => Ethanolamine + sn-Glycerol 3-phosphate. sn-Glycero-3-phosphoethanolamine + H2O <=> Ethanolamine + sn-Glycerol 3-phosphate (R01470, EC 3.1.4.46). Catalysed by glycerophosphoryl diester phosphodiesterase: MT1_0696, MT1_3258.
CDP-diacylglycerol => Phosphatidylglycerophosphate. CDP-diacylglycerol + sn-Glycerol 3-phosphate <=> CMP + Phosphatidylglycerophosphate (R01801, EC 2.7.8.5). Catalysed by CDP-diacylglycerol---glycerol-3-phosphate 3-phosphatidyltransferase: MT1_2424.
Phosphatidylglycerophosphate => Phosphatidylglycerol. Phosphatidylglycerophosphate + H2O <=> Phosphatidylglycerol + Orthophosphate (R02029, EC 3.1.3.27). Catalysed by phosphatidylglycerophosphatase A: MT1_1059.
Phosphatidylglycerol => Cardiolipin. 2 Phosphatidylglycerol <=> Cardiolipin + Glycerol (R07390, EC 2.7.8.-). Catalysed by cardiolipin synthase A/B: MT1_2485, MT1_3606.
Phosphatidylglycerol => Cardiolipin. Phosphatidylglycerol + Phosphatidylethanolamine <=> Cardiolipin + Ethanolamine (R11062, EC 2.7.8.-). Catalysed by cardiolipin synthase C: MT1_2725.

Modules complete in this genome:
Phosphatidylethanolamine (PE) biosynthesis, PA => PS => PE (M00093)
